One subsystem of Nostoc-punctiforme (paromita98/RECONSTRUCTION-OF-GENOME-SCALE-METABOLIC-MODEL), a genome-scale metabolic model of Nostoc punctiforme: 3 reactions and 3 genes.

1. 3-oxoadipate:NAD+ oxidoreductase, EC 1.3.1.32
   H+ + NADH + Maleylacetate -> NAD + 3-Oxoadipate  (cytosol)
   Genes: NC_010628_1_1438454_1439893 or NC_010628_1_5750483_5749086 or NC_010628_1_6551377_6552798

2. 3-oxoadipate:NADP+ oxidoreductase, EC 1.3.1.32
   H+ + NADPH + Maleylacetate -> NADP + 3-Oxoadipate  (cytosol)
   Genes: NC_010628_1_1438454_1439893 or NC_010628_1_5750483_5749086 or NC_010628_1_6551377_6552798

3. maleylacetate reductase, EC 1.3.1.32
   H+ + NADH + 5-Methylmaleylacetate -> NAD + 2-Methyl-3-oxoadipate  (cytosol)
   Genes: NC_010628_1_1438454_1439893 or NC_010628_1_5750483_5749086 or NC_010628_1_6551377_6552798

Genes: NC_010628_1_1438454_1439893, NC_010628_1_5750483_5749086, NC_010628_1_6551377_6552798

Subsystem: 2,4,6-trichlorophenol degradation